A KEGG organism pathway
Organism: Brucella abortus S19 (Prokaryotes > Bacteria > Alphaproteobacteria > Brucella)
Derived from the reference map by orthology, which does not show that the pathway is active here.

Reactions
  Phenol => 4-Hydroxybenzoate. 4-Hydroxybenzoate <=> Phenol + CO2 (R01238, EC 4.1.1.61). Catalysed by flavin prenyltransferase: BAbS19_II08390.
  Crotonoyl-CoA => (S)-3-Hydroxybutanoyl-CoA. (S)-3-Hydroxybutanoyl-CoA <=> Crotonoyl-CoA + H2O (R03026, EC 4.2.1.17). Catalysed by enoyl-CoA hydratase: BAbS19_I20460, BAbS19_II09740.
  Benzamide => Benzoate. Benzamide + H2O <=> Benzoate + Ammonia (R05590, EC 3.5.1.4). Catalysed by amidase: BAbS19_II00900, BAbS19_II09890.

Name of this pathway: Aminobenzoate degradation - Brucella abortus S19
KEGG pathway bmc00627
Class: Metabolism > Xenobiotics biodegradation and metabolism
